Diterpenoid biosynthesis in Acidaminococcus fermentans DSM 20731
Subsystem of Acidaminococcus fermentans DSM 20731 (complicatedZ/CGP), a genome-scale metabolic model of Acidaminococcus fermentans DSM 20731. It holds 5 reactions and 2 genes.
The model file names no subsystems; reactions are grouped by the subsystem or pathway that their identifiers have in BiGG, VMH, KEGG or MetaCyc, so a group may be only a fragment of its pathway.

- 2-Oxoglutarate + Gibberellin 20 + O2 => CO2 + Gibberellin 1 + Succinate in the cytosol. (Gibberellin-20),2-oxoglutarate:oxygen oxidoreductase (3beta-hydroxylating), encoded by WP_042874410.1.
- CO2 + Gibberellin A4 + Succinate => 2-Oxoglutarate + Gibberellin A9 + O2 in the cytosol. (Gibberellin-9),2-oxoglutarate:oxygen oxidoreductase (3beta-hydroxylating), encoded by WP_042874410.1.
- 2-Oxoglutarate + Gibberellin A9 + O2 => CO2 + Gibberellin A4 + Succinate in the cytosol. (Gibberellin-9),2-oxoglutarate:oxygen oxidoreductase (3beta-hydroxylating), encoded by WP_042874410.1.
- 10-Deacetyl-2-debenzoylbaccatin III + Benzoyl-CoA => 10-Deacetylbaccatin III + CoA in the cytosol. Benzoyl-CoA:taxan-2alpha-ol O-benzoyltransferase, encoded by ECL_04597.
- 10-Deacetylbaccatin III + CoA => 10-Deacetyl-2-debenzoylbaccatin III + Benzoyl-CoA in the cytosol. Benzoyl-CoA:taxan-2alpha-ol O-benzoyltransferase, encoded by ECL_04597.

Genes: WP_042874410.1, ECL_04597